Metabolic pathways - Paenibacillus tundrae (part 2 of 4)
KEGG pathway ptun01100
Organism: Paenibacillus tundrae (Prokaryotes > Bacteria > Bacilli > Paenibacillus)
The steps and any description are KEGG's general ones. This genome's genes are matched to them by orthology.
Only part of this genome's gene assignments is listed here.

Lipoic acid biosynthesis, plants and bacteria, octanoyl-ACP => dihydrolipoyl-E2/H (module M00881, complete in this genome)
(2) [Lipoyl-carrier protein E2]-N6-octanoyl-L-lysine <=> Enzyme N6-(dihydrolipoyl)lysine. [Lipoyl-carrier protein E2]-N6-octanoyl-L-lysine + [Fe-S] cluster scaffold protein carrying a [4Fe-4S]2+ cluster + 2 S-Adenosyl-L-methionine + 2 Reduced [2Fe-2S] ferredoxin + 8 H+ <=> Enzyme N6-(dihydrolipoyl)lysine + [Fe-S] cluster scaffold protein + 2 Hydrogen sulfide + 4 Fe2+ + 2 L-Methionine + 2 5'-Deoxyadenosine + 2 Oxidized [2Fe-2S] ferredoxin (R12423, EC 2.8.1.8). Catalysed by lipoyl synthase: lipA (V6W81_24035).
(3) From the substrate of step 1: Octanoyl-[acp] <=> [Glycine cleavage system H]-N6-octanoyl-L-lysine. Octanoyl-[acp] + Glycine cleavage system H <=> [Glycine cleavage system H]-N6-octanoyl-L-lysine + Acyl-carrier protein (R12428, EC 2.3.1.181). Catalysed by lipoyl(octanoyl) transferase: lipB.
(4) [Glycine cleavage system H]-N6-octanoyl-L-lysine <=> Dihydrolipoylprotein. [Glycine cleavage system H]-N6-octanoyl-L-lysine + [Fe-S] cluster scaffold protein carrying a [4Fe-4S]2+ cluster + 2 S-Adenosyl-L-methionine + 2 Reduced [2Fe-2S] ferredoxin + 8 H+ <=> Dihydrolipoylprotein + [Fe-S] cluster scaffold protein + 2 Hydrogen sulfide + 4 Fe2+ + 2 L-Methionine + 2 5'-Deoxyadenosine + 2 Oxidized [2Fe-2S] ferredoxin (R12424, EC 2.8.1.8). Catalysed by lipoyl synthase: lipA.

Pyrimidine deoxyribonucleotide biosynthesis, UDP => dTTP (module M00938, complete in this genome)
(1) UDP <=> dUDP. Reaction R02018.
(2) dUDP <=> dUTP. ATP + dUDP <=> ADP + dUTP (R02331, EC 2.7.4.6). Catalysed by nucleoside-diphosphate kinase: ndk.
(3) dUTP <=> dUMP. dUTP + H2O <=> dUMP + Diphosphate (R02100, EC 3.6.1.23). Catalysed by dUTP diphosphatase: dut (V6W81_11345).
(4) dUMP <=> dTMP. Reaction R02101 or R06613.
(5) dTMP <=> dTDP. ATP + dTMP <=> ADP + dTDP (R02094, EC 2.7.4.9). Catalysed by dTMP kinase: tmk (V6W81_00095).
(6) dTDP <=> dTTP. ATP + dTDP <=> ADP + dTTP (R02093, EC 2.7.4.6). Catalysed by nucleoside-diphosphate kinase: ndk.

Assimilatory sulfate reduction, sulfate => H2S (module M00176, complete in this genome)
(1) Sulfate <=> Adenylyl sulfate. ATP + Sulfate <=> Diphosphate + Adenylyl sulfate (R00529, EC 2.7.7.4). Catalysed by sulfate adenylyltransferase: sat (V6W81_25470).
(2) Adenylyl sulfate <=> 3'-Phosphoadenylyl sulfate. ATP + Adenylyl sulfate <=> ADP + 3'-Phosphoadenylyl sulfate (R00509, EC 2.7.1.25). Catalysed by adenylylsulfate kinase: cysC (V6W81_08930).
(3) 3'-Phosphoadenylyl sulfate <=> Sulfite. Reaction R02021.
(4) Sulfite <=> Hydrogen sulfide. Hydrogen sulfide + 3 NADP+ + 3 H2O <=> Sulfite + 3 NADPH + 3 H+ (R00858, EC 1.8.1.2). Catalysed by sulfite reductase (NADPH) hemoprotein beta-component: cysI (V6W81_13000).

Assimilatory nitrate reduction, nitrate => ammonia (module M00531, complete in this genome)
(1) Nitrate <=> Nitrite. Nitrite + Acceptor + H2O <=> Nitrate + Reduced acceptor (R00798, EC 1.7.99.-). Catalysed by nitrate reductase / nitrite oxidoreductase, beta subunit: narH (V6W81_17945); nitrate reductase gamma subunit: narI (V6W81_17935).
(2) Nitrite <=> Ammonia. Ammonia + 3 NAD+ + 2 H2O <=> Nitrite + 3 NADH + 3 H+ (R00787, EC 1.7.1.4). Catalysed by nitrite reductase [NAD(P)H] large subunit: nirB (V6W81_04330), nirB (V6W81_20870), nirB (V6W81_28030). Alternatively: Ammonia + 3 NADP+ + 2 H2O <=> Nitrite + 3 NADPH + 3 H+ (R00789, EC 1.7.1.4). Catalysed by nitrite reductase [NAD(P)H] large subunit: nirB.

Leucine biosynthesis, 2-oxoisovalerate => 2-oxoisocaproate (module M00432, complete in this genome)
(1) 3-Methyl-2-oxobutanoic acid + Acetyl-CoA <=> alpha-Isopropylmalate. Reaction R01213.
(2) alpha-Isopropylmalate => (2R,3S)-3-Isopropylmalate. alpha-Isopropylmalate <=> 2-Isopropylmaleate + H2O (R03968, EC 4.2.1.33). Catalysed by 3-isopropylmalate/(R)-2-methylmalate dehydratase large subunit: leuC (V6W81_18225); 3-isopropylmalate/(R)-2-methylmalate dehydratase small subunit: leuD (V6W81_18220). Then: (2R,3S)-3-Isopropylmalate <=> 2-Isopropylmaleate + H2O (R04001, EC 4.2.1.33). Catalysed by 3-isopropylmalate/(R)-2-methylmalate dehydratase large subunit: leuC; 3-isopropylmalate/(R)-2-methylmalate dehydratase small subunit: leuD.
(3) (2R,3S)-3-Isopropylmalate <=> 4-Methyl-2-oxopentanoate. (2R,3S)-3-Isopropylmalate + NAD+ <=> (2S)-2-Isopropyl-3-oxosuccinate + NADH + H+ (R04426, EC 1.1.1.85). Catalysed by 3-isopropylmalate dehydrogenase: leuB (V6W81_08465). Then: 4-Methyl-2-oxopentanoate + CO2 <=> (2S)-2-Isopropyl-3-oxosuccinate (R01652). Non-enzymatic.

UDP-GlcNAc biosynthesis, prokaryotes, Fru-6P => UDP-GlcNAc (module M00909, complete in this genome)
(1) D-Fructose 6-phosphate <=> D-Glucosamine 6-phosphate. L-Glutamine + D-Fructose 6-phosphate <=> L-Glutamate + D-Glucosamine 6-phosphate (R00768, EC 2.6.1.16). Catalysed by glutamine---fructose-6-phosphate transaminase (isomerizing): glmS (V6W81_25310).
(2) D-Glucosamine 6-phosphate <=> alpha-D-Glucosamine 1-phosphate. Reaction R02060.
(3) alpha-D-Glucosamine 1-phosphate <=> N-Acetyl-alpha-D-glucosamine 1-phosphate. Acetyl-CoA + alpha-D-Glucosamine 1-phosphate <=> CoA + N-Acetyl-alpha-D-glucosamine 1-phosphate (R05332, EC 2.3.1.157). Catalysed by bifunctional UDP-N-acetylglucosamine pyrophosphorylase / glucosamine-1-phosphate N-acetyltransferase: glmU (V6W81_00195).
(4) N-Acetyl-alpha-D-glucosamine 1-phosphate <=> UDP-N-acetyl-alpha-D-glucosamine. UTP + N-Acetyl-alpha-D-glucosamine 1-phosphate <=> Diphosphate + UDP-N-acetyl-alpha-D-glucosamine (R00416, EC 2.7.7.23). Catalysed by bifunctional UDP-N-acetylglucosamine pyrophosphorylase / glucosamine-1-phosphate N-acetyltransferase: glmU.

Cysteine biosynthesis, serine => cysteine (module M00021, complete in this genome)
(1) L-Serine <=> O-Acetyl-L-serine. L-Serine + Acetyl-CoA <=> O-Acetyl-L-serine + CoA (R00586, EC 2.3.1.30). Catalysed by serine O-acetyltransferase: cysE (V6W81_25750).
(2) O-Acetyl-L-serine + Hydrogen sulfide <=> L-Cysteine. O-Acetyl-L-serine + Hydrogen sulfide <=> L-Cysteine + Acetate (R00897, EC 2.5.1.47). Catalysed by cysteine synthase: cysK (V6W81_00335), cysK (V6W81_19365).

Adenine ribonucleotide biosynthesis, IMP => ADP,ATP (module M00049, complete in this genome)
(1) IMP <=> N6-(1,2-Dicarboxyethyl)-AMP. Reaction R01135.
(2) N6-(1,2-Dicarboxyethyl)-AMP <=> AMP. N6-(1,2-Dicarboxyethyl)-AMP <=> Fumarate + AMP (R01083, EC 4.3.2.2). Catalysed by adenylosuccinate lyase: purB.
(3) AMP => ADP. Reaction R00127 or R00333.
(4) ADP <=> ATP. ATP + NDP <=> ADP + Nucleoside triphosphate (R00331, EC 2.7.4.6). Catalysed by nucleoside-diphosphate kinase: ndk.

Galactose degradation, Leloir pathway, galactose => alpha-D-glucose-1P (module M00632, complete in this genome)
(1) D-Galactose <=> alpha-D-Galactose. Reaction R10619.
(2) alpha-D-Galactose <=> alpha-D-Galactose 1-phosphate. Reaction R01092.
(3) alpha-D-Galactose 1-phosphate + UDP-glucose <=> UDP-alpha-D-galactose + D-Glucose 1-phosphate. UDP-glucose + alpha-D-Galactose 1-phosphate <=> D-Glucose 1-phosphate + UDP-alpha-D-galactose (R00955, EC 2.7.7.12). Catalysed by UDPglucose--hexose-1-phosphate uridylyltransferase: V6W81_22355.
(4) UDP-alpha-D-galactose <=> UDP-glucose. UDP-glucose <=> UDP-alpha-D-galactose (R00291, EC 5.1.3.2). Catalysed by UDP-glucose 4-epimerase: galE (V6W81_22360).

Thiamine salvage pathway, HMP/HET => TMP (module M00899, complete in this genome)
(1) 5-(2-Hydroxyethyl)-4-methylthiazole <=> 4-Methyl-5-(2-phosphooxyethyl)thiazole. ATP + 5-(2-Hydroxyethyl)-4-methylthiazole <=> ADP + 4-Methyl-5-(2-phosphooxyethyl)thiazole (R04448, EC 2.7.1.50). Catalysed by hydroxyethylthiazole kinase: thiM (V6W81_04240).
(2) New starting compound: 4-Amino-5-hydroxymethyl-2-methylpyrimidine <=> 4-Amino-2-methyl-5-(phosphooxymethyl)pyrimidine. Reaction R03471.
(3) 4-Amino-2-methyl-5-(phosphooxymethyl)pyrimidine <=> 4-Amino-5-hydroxymethyl-2-methylpyrimidine diphosphate. Reaction R04509.
(4) 4-Amino-5-hydroxymethyl-2-methylpyrimidine diphosphate + 4-Methyl-5-(2-phosphooxyethyl)thiazole <=> Thiamin monophosphate. 4-Amino-5-hydroxymethyl-2-methylpyrimidine diphosphate + 4-Methyl-5-(2-phosphooxyethyl)thiazole <=> Diphosphate + Thiamin monophosphate (R03223, EC 2.5.1.3). Catalysed by thiamine-phosphate pyrophosphorylase: thiE (V6W81_04230).

Heme biosynthesis, plants and bacteria, glutamate => heme (module M00121, partly present)
(1) L-Glutamate <=> L-Glutamyl-tRNA(Glu). tRNA(Glu) + L-Glutamate + ATP <=> L-Glutamyl-tRNA(Glu) + Diphosphate + AMP (R05578, EC 6.1.1.24). Catalysed by nondiscriminating glutamyl-tRNA synthetase: gltX (V6W81_25755).
(2) L-Glutamyl-tRNA(Glu) <=> (S)-4-Amino-5-oxopentanoate. L-Glutamyl-tRNA(Glu) + NADPH + H+ <=> (S)-4-Amino-5-oxopentanoate + tRNA(Glu) + NADP+ (R04109, EC 1.2.1.70). Catalysed by glutamyl-tRNA reductase: hemA (V6W81_22920).
(3) (S)-4-Amino-5-oxopentanoate <=> 5-Aminolevulinate. Reaction R02272.
(4) 5-Aminolevulinate <=> Porphobilinogen. 2 5-Aminolevulinate <=> Porphobilinogen + 2 H2O (R00036, EC 4.2.1.24). Catalysed by porphobilinogen synthase: hemB (V6W81_22895).
(5) Porphobilinogen <=> Hydroxymethylbilane. 4 Porphobilinogen + H2O <=> Hydroxymethylbilane + 4 Ammonia (R00084, EC 2.5.1.61). Catalysed by hydroxymethylbilane synthase: hemC (V6W81_22905).
(6) Hydroxymethylbilane <=> Uroporphyrinogen III. Hydroxymethylbilane <=> Uroporphyrinogen III + H2O (R03165, EC 4.2.1.75). Catalysed by uroporphyrinogen III methyltransferase / synthase: cobA (V6W81_22900).
(7) Uroporphyrinogen III <=> Coproporphyrinogen III. Uroporphyrinogen III <=> Coproporphyrinogen III + 4 CO2 (R03197, EC 4.1.1.37). Catalysed by uroporphyrinogen decarboxylase: hemE (V6W81_09990).
(8) Coproporphyrinogen III <=> Protoporphyrinogen IX. Reaction R03220 or R06895.
(9) Protoporphyrinogen IX <=> Protoporphyrin. Protoporphyrinogen IX + 3 Oxygen <=> Protoporphyrin + 3 Hydrogen peroxide (R03222, EC 1.3.3.4). Catalysed by protoporphyrinogen/coproporphyrinogen III oxidase: hemG (V6W81_04015), hemY (V6W81_10000).
(10) Protoporphyrin <=> Heme. Protoporphyrin + Fe2+ <=> Heme + 2 H+ (R00310, EC 4.98.1.1). Catalysed by protoporphyrin/coproporphyrin ferrochelatase: hemH (V6W81_09995).

Pentose phosphate pathway (Pentose phosphate cycle) (module M00004, partly present)
(1) beta-D-Glucose 6-phosphate <=> D-Glucono-1,5-lactone 6-phosphate. Reaction R02736 (zwf), as in step 1 of module M00006. Alternatively: Reaction R10907 (zwf), as in step 1 of module M00006.
(2) D-Glucono-1,5-lactone 6-phosphate <=> 6-Phospho-D-gluconate. Reaction R02035 (V6W81_12240), as in step 2 of module M00006.
(3) 6-Phospho-D-gluconate <=> D-Ribulose 5-phosphate. Reaction R01528 (gndA, gnd), as in step 3 of module M00006. Alternatively: Reaction R10221 (gndA, gnd), as in step 3 of module M00006.
(4) D-Ribulose 5-phosphate <=> D-Xylulose 5-phosphate. Reaction R01529.
(5) From the product of step 3: D-Ribulose 5-phosphate <=> D-Ribose 5-phosphate. D-Ribose 5-phosphate <=> D-Ribulose 5-phosphate (R01056, EC 5.3.1.6). Catalysed by ribose 5-phosphate isomerase A: rpiA (V6W81_10620).
(6) D-Ribose 5-phosphate + D-Xylulose 5-phosphate <=> Sedoheptulose 7-phosphate + D-Glyceraldehyde 3-phosphate. Reaction R01641.
(7) Sedoheptulose 7-phosphate + D-Glyceraldehyde 3-phosphate <=> D-Erythrose 4-phosphate + D-Fructose 6-phosphate (R08575, EC 2.2.1.2). Catalysed by transaldolase: fsa (V6W81_17755).
(8) D-Erythrose 4-phosphate + D-Xylulose 5-phosphate <=> D-Fructose 6-phosphate + D-Glyceraldehyde 3-phosphate. Reaction R01067.
(9) D-Fructose 6-phosphate <=> alpha-D-Glucose 6-phosphate. Reaction R13199.
(10) alpha-D-Glucose 6-phosphate <=> beta-D-Glucose 6-phosphate. Reaction R02739.

Reductive pentose phosphate cycle (Calvin cycle) (module M00165, partly present)
(1) CO2 + D-Ribulose 1,5-bisphosphate <=> 3-Phospho-D-glycerate. Reaction R00024.
(2) 3-Phospho-D-glycerate <=> 3-Phospho-D-glyceroyl phosphate. Reaction R01512.
(3) 3-Phospho-D-glyceroyl phosphate <=> D-Glyceraldehyde 3-phosphate. Reaction R01061 (gap), as in step 6 of module M00001.
(4) D-Glyceraldehyde 3-phosphate <=> Glycerone phosphate. Reaction R01015 (tpiA), as in step 5 of module M00001.
(5) D-Glyceraldehyde 3-phosphate + Glycerone phosphate <=> D-Fructose 1,6-bisphosphate. Reaction R01068 (fba), as in step 4 of module M00001.
(6) D-Fructose 1,6-bisphosphate <=> D-Fructose 6-phosphate. D-Fructose 1,6-bisphosphate + H2O <=> D-Fructose 6-phosphate + Orthophosphate (R00762, EC 3.1.3.11). Catalysed by fructose-1,6-bisphosphatase II: glpX (V6W81_14480).
(7) D-Fructose 6-phosphate + D-Glyceraldehyde 3-phosphate <=> D-Erythrose 4-phosphate + D-Xylulose 5-phosphate. Reaction R01067.
(8) D-Erythrose 4-phosphate + Glycerone phosphate <=> Sedoheptulose 1,7-bisphosphate. Sedoheptulose 1,7-bisphosphate <=> Glycerone phosphate + D-Erythrose 4-phosphate (R01829, EC 4.1.2.13). Catalysed by fructose-bisphosphate aldolase, class II: fba.
(9) From the product of step 7: D-Erythrose 4-phosphate + D-Fructose 6-phosphate <=> Sedoheptulose 7-phosphate + D-Glyceraldehyde 3-phosphate. Reaction R08575 (fsa), as in step 7 of module M00004.
(10) From the product of step 8: Sedoheptulose 1,7-bisphosphate <=> Sedoheptulose 7-phosphate. Reaction R01845.
(11) Sedoheptulose 7-phosphate + D-Glyceraldehyde 3-phosphate <=> D-Ribose 5-phosphate + D-Xylulose 5-phosphate. Reaction R01641.
(12) D-Ribose 5-phosphate <=> D-Ribulose 5-phosphate. Reaction R01056 (rpiA), as in step 5 of module M00004.
(13) From the product of step 11: D-Xylulose 5-phosphate <=> D-Ribulose 5-phosphate. Reaction R01529.
(14) D-Ribulose 5-phosphate <=> D-Ribulose 1,5-bisphosphate. Reaction R01523.

Heme biosynthesis, bacteria, glutamyl-tRNA => coproporphyrin III => heme (module M00926, partly present)
(1) L-Glutamyl-tRNA(Glu) <=> (S)-4-Amino-5-oxopentanoate. Reaction R04109 (hemA), as in step 2 of module M00121.
(2) (S)-4-Amino-5-oxopentanoate <=> 5-Aminolevulinate. Reaction R02272.
(3) 5-Aminolevulinate <=> Porphobilinogen. Reaction R00036 (hemB), as in step 4 of module M00121.
(4) Porphobilinogen <=> Hydroxymethylbilane. Reaction R00084 (hemC), as in step 5 of module M00121.
(5) Hydroxymethylbilane <=> Uroporphyrinogen III. Reaction R03165 (cobA), as in step 6 of module M00121.
(6) Uroporphyrinogen III <=> Coproporphyrinogen III. Reaction R03197 (hemE), as in step 7 of module M00121.
(7) Coproporphyrinogen III <=> Coproporphyrin III. Coproporphyrinogen III + 3 Oxygen <=> Coproporphyrin III + 3 Hydrogen peroxide (R04178, EC 1.3.3.15). Catalysed by protoporphyrinogen/coproporphyrinogen III oxidase: hemG, hemY.
(8) Coproporphyrin III <=> Fe-coproporphyrin III. Fe-coproporphyrin III + 2 H+ <=> Coproporphyrin III + Fe2+ (R11329, EC 4.99.1.9). Catalysed by protoporphyrin/coproporphyrin ferrochelatase: hemH.
(9) Fe-coproporphyrin III <=> Heme. Reaction R11522.

Methylcitrate cycle (module M00982, partly present)
(1) Oxaloacetate + Propanoyl-CoA <=> 2-Methylcitrate. 2-Methylcitrate + CoA <=> Propanoyl-CoA + Oxaloacetate + H2O (R00931, EC 2.3.3.5). Catalysed by 2-methylcitrate synthase: citZ.
(2) 2-Methylcitrate <=> 2-Methyl-trans-aconitate. Reaction R11263.
(3) 2-Methyl-trans-aconitate <=> (Z)-But-2-ene-1,2,3-tricarboxylate. Reaction R11264.
(4) (Z)-But-2-ene-1,2,3-tricarboxylate <=> (2S,3R)-3-Hydroxybutane-1,2,3-tricarboxylate. (2S,3R)-3-Hydroxybutane-1,2,3-tricarboxylate <=> (Z)-But-2-ene-1,2,3-tricarboxylate + H2O (R04425, EC 4.2.1.99). Catalysed by aconitate hydratase A / 2-methylisocitrate dehydratase: acnA.
(5) (2S,3R)-3-Hydroxybutane-1,2,3-tricarboxylate <=> Succinate. Reaction R00409.
(6) Succinate <=> Fumarate. Reaction R02164 (sdhA, sdhB, V6W81_23620), as in step 5 of module M00011.
(7) Fumarate <=> (S)-Malate. Reaction R01082 (fumC), as in step 6 of module M00011.
(8) (S)-Malate <=> Oxaloacetate. Reaction R00342 (mdh), as in step 7 of module M00011.

Guanine ribonucleotide biosynthesis, IMP => GDP,GTP (module M00050, partly present)
(1) IMP <=> Xanthosine 5'-phosphate. Reaction R01130.
(2) Xanthosine 5'-phosphate <=> GMP. ATP + Xanthosine 5'-phosphate + Ammonia <=> AMP + Diphosphate + GMP (R01230, EC 6.3.5.2). Catalysed by GMP synthase (glutamine-hydrolysing): guaA (V6W81_03555). Alternatively: ATP + Xanthosine 5'-phosphate + L-Glutamine + H2O <=> AMP + Diphosphate + GMP + L-Glutamate (R01231, EC 6.3.5.2). Catalysed by GMP synthase (glutamine-hydrolysing): guaA.
(3) GMP <=> GDP. ATP + GMP <=> ADP + GDP (R00332, EC 2.7.4.8). Catalysed by guanylate kinase: gmk (V6W81_19625).
(4) GDP <=> GTP. ATP + GDP <=> ADP + GTP (R00330, EC 2.7.4.6). Catalysed by nucleoside-diphosphate kinase: ndk.

Deoxyribonucleotide biosynthesis, ADP/GDP/CDP/UDP => dATP/dGTP/dCTP/dUTP (module M00053, partly present)
(1) ADP <=> dADP. Reaction R02017.
(2) dADP <=> dATP. ATP + dADP <=> ADP + dATP (R01137, EC 2.7.4.6). Catalysed by nucleoside-diphosphate kinase: ndk.
(3) New starting compound: GDP <=> dGDP. Reaction R02019.
(4) dGDP <=> dGTP. ATP + dGDP <=> ADP + dGTP (R01857, EC 2.7.4.6). Catalysed by nucleoside-diphosphate kinase: ndk.
(5) New starting compound: CDP <=> dCDP. Reaction R02024.
(6) dCDP <=> dCTP. ATP + dCDP <=> ADP + dCTP (R02326, EC 2.7.4.6). Catalysed by nucleoside-diphosphate kinase: ndk.
(7) New starting compound: UDP <=> dUDP. Reaction R02018.
(8) dUDP <=> dUTP. Reaction R02331 (ndk), as in step 2 of module M00938.

Pantothenate biosynthesis, valine/L-aspartate => pantothenate (module M00119, partly present)
(1) L-Valine <=> 3-Methyl-2-oxobutanoic acid. Reaction R01214 (ilvE), as in step 5 of module M00019.
(2) 3-Methyl-2-oxobutanoic acid <=> 2-Dehydropantoate. 5,10-Methylenetetrahydrofolate + 3-Methyl-2-oxobutanoic acid + H2O <=> Tetrahydrofolate + 2-Dehydropantoate (R01226, EC 2.1.2.11). Catalysed by 3-methyl-2-oxobutanoate hydroxymethyltransferase: panB (V6W81_18375).
(3) 2-Dehydropantoate <=> (R)-Pantoate. Reaction R02472.
(4) New starting compound: L-Aspartate <=> beta-Alanine. L-Aspartate <=> beta-Alanine + CO2 (R00489, EC 4.1.1.11). Catalysed by aspartate 1-decarboxylase: panD (V6W81_18365).
(5) (R)-Pantoate + beta-Alanine <=> Pantothenate. ATP + (R)-Pantoate + beta-Alanine <=> AMP + Diphosphate + Pantothenate (R02473, EC 6.3.2.1). Catalysed by pantoate--beta-alanine ligase: panC (V6W81_18370).

Glycine cleavage system (module M00621, partly present)
(1) Glycine + Lipoylprotein <=> [Protein]-S8-aminomethyldihydrolipoyllysine + CO2 (R03425, EC 1.4.4.2). Catalysed by glycine cleavage system P protein (glycine dehydrogenase) subunit 1: gcvPA (V6W81_22305).
(2) [Protein]-S8-aminomethyldihydrolipoyllysine + Tetrahydrofolate <=> Dihydrolipoylprotein + 5,10-Methylenetetrahydrofolate + Ammonia (R04125, EC 2.1.2.10). Catalysed by glycine cleavage system T protein (aminomethyltransferase): gcvT (V6W81_22300).
(3) Dihydrolipoylprotein <=> Lipoylprotein. Dihydrolipoylprotein + NAD+ <=> Lipoylprotein + NADH + H+ (R03815, EC 1.8.1.4). Catalysed by dihydrolipoyl dehydrogenase: lpdA.
(4) From the substrate of step 2: Glycine + Tetrahydrofolate <=> Ammonia + 5,10-Methylenetetrahydrofolate. Glycine + Tetrahydrofolate + NAD+ <=> 5,10-Methylenetetrahydrofolate + Ammonia + CO2 + NADH + H+ (R01221, EC 1.4.1.27). Catalysed by glycine cleavage system P protein (glycine dehydrogenase) subunit 1: gcvPA; dihydrolipoyl dehydrogenase: lpdA; glycine cleavage system T protein (aminomethyltransferase): gcvT; glycine cleavage system H protein: gcvH (V6W81_22295).

Benzoate degradation, benzoate => catechol / methylbenzoate => methylcatechol (module M00551, partly present)
(1) Benzoate <=> (1R,6S)-1,6-Dihydroxycyclohexa-2,4-diene-1-carboxylate. Reaction R05621.
(2) (1R,6S)-1,6-Dihydroxycyclohexa-2,4-diene-1-carboxylate <=> Catechol. (1R,6S)-1,6-Dihydroxycyclohexa-2,4-diene-1-carboxylate + NAD+ <=> Catechol + NADH + CO2 + H+ (R00813, EC 1.3.1.25). Catalysed by dihydroxycyclohexadiene carboxylate dehydrogenase: V6W81_15400.
(3) New starting compound: Toluate <=> cis-1,2-Dihydroxy-4-methylcyclohexa-3,5-diene-1-carboxylate. Reaction R05290.
(4) cis-1,2-Dihydroxy-4-methylcyclohexa-3,5-diene-1-carboxylate <=> 4-Methylcatechol. cis-1,2-Dihydroxy-4-methylcyclohexa-3,5-diene-1-carboxylate + NAD+ <=> 4-Methylcatechol + CO2 + NADH + H+ (R05292, EC 1.3.1.67). Catalysed by dihydroxycyclohexadiene carboxylate dehydrogenase: V6W81_15400.
(5) New starting compound: o-Toluate <=> 1,2-Dihydroxy-6-methylcyclohexa-3,5-dienecarboxylate. Reaction R05428.
(6) 1,2-Dihydroxy-6-methylcyclohexa-3,5-dienecarboxylate <=> 2,3-Dihydroxytoluene. 1,2-Dihydroxy-6-methylcyclohexa-3,5-dienecarboxylate + NAD+ <=> 2,3-Dihydroxytoluene + NADH + CO2 + H+ (R05314, EC 1.3.1.68). Catalysed by dihydroxycyclohexadiene carboxylate dehydrogenase: V6W81_15400.
(7) New starting compound: m-Methylbenzoate <=> 1,6-Dihydroxy-5-methylcyclohexa-2,4-dienecarboxylate. Reaction R05665.
(8) 1,6-Dihydroxy-5-methylcyclohexa-2,4-dienecarboxylate <=> 2,3-Dihydroxytoluene. 1,6-Dihydroxy-5-methylcyclohexa-2,4-dienecarboxylate + NAD+ <=> 2,3-Dihydroxytoluene + CO2 + NADH + H+ (R05309, EC 1.3.1.-). Catalysed by dihydroxycyclohexadiene carboxylate dehydrogenase: V6W81_15400.

Ornithine-ammonia cycle (module M00978, partly present)
(1) Ammonia <=> L-Glutamine. ATP + L-Glutamate + Ammonia <=> ADP + Orthophosphate + L-Glutamine (R00253, EC 6.3.1.2). Catalysed by glutamine synthetase: glnA (V6W81_08765), glnA (V6W81_17495).
(2) L-Glutamine <=> Carbamoyl phosphate. 2 ATP + L-Glutamine + HCO3- + H2O <=> 2 ADP + Orthophosphate + L-Glutamate + Carbamoyl phosphate (R00575, EC 6.3.5.5). Catalysed by carbamoyl-phosphate synthase large subunit: carB (V6W81_20100); carbamoyl-phosphate synthase small subunit: carA (V6W81_20105).
(3) Carbamoyl phosphate <=> L-Citrulline. Carbamoyl phosphate + L-Ornithine <=> Orthophosphate + L-Citrulline (R01398, EC 2.1.3.3). Catalysed by ornithine carbamoyltransferase: argF (V6W81_26060).
(4) L-Citrulline <=> N-(L-Arginino)succinate. Reaction R01954.
(5) N-(L-Arginino)succinate <=> L-Arginine. N-(L-Arginino)succinate <=> Fumarate + L-Arginine (R01086, EC 4.3.2.1). Catalysed by argininosuccinate lyase: argH (V6W81_26050).
(6) L-Arginine <=> CO2 + Ammonia. Reaction R13308.

Phenylalanine biosynthesis, chorismate => phenylpyruvate => phenylalanine (module M00024, partly present)
(1) Chorismate <=> Prephenate (R01715, EC 5.4.99.5). Catalysed by chorismate mutase: aroH (V6W81_18525).
(2) Prephenate <=> Phenylpyruvate. Prephenate <=> Phenylpyruvate + H2O + CO2 (R01373, EC 4.2.1.51). Catalysed by prephenate dehydratase: pheA (V6W81_22755).
(3) Phenylpyruvate <=> L-Phenylalanine. L-Phenylalanine + 2-Oxoglutarate <=> Phenylpyruvate + L-Glutamate (R00694, EC 2.6.1.9). Catalysed by histidinol-phosphate aminotransferase: hisC.

C1-unit interconversion, prokaryotes (module M00140, partly present)
(1) Tetrahydrofolate <=> 5,10-Methylenetetrahydrofolate. 5,10-Methylenetetrahydrofolate + Glycine + H2O <=> Tetrahydrofolate + L-Serine (R00945, EC 2.1.2.1). Catalysed by glycine hydroxymethyltransferase: glyA (V6W81_26430).
(2) 5,10-Methylenetetrahydrofolate <=> 5,10-Methenyltetrahydrofolate. 5,10-Methylenetetrahydrofolate + NADP+ <=> 5,10-Methenyltetrahydrofolate + NADPH (R01220, EC 1.5.1.5). Catalysed by methylenetetrahydrofolate dehydrogenase (NADP+) / methenyltetrahydrofolate cyclohydrolase: folD (V6W81_19055).
(3) 5,10-Methenyltetrahydrofolate <=> 10-Formyltetrahydrofolate. 5,10-Methenyltetrahydrofolate + H2O <=> 10-Formyltetrahydrofolate + H+ (R01655, EC 3.5.4.9). Catalysed by methylenetetrahydrofolate dehydrogenase (NADP+) / methenyltetrahydrofolate cyclohydrolase: folD.
(4) 10-Formyltetrahydrofolate <=> Tetrahydrofolate. Reaction R00943.

NAD biosynthesis, aspartate => quinolinate => NAD (module M00115, partly present)
(1) L-Aspartate <=> Iminoaspartate. Reaction R00481 or R07410 or R07407.
(2) Iminoaspartate <=> Quinolinate. Quinolinate + 2 H2O + Orthophosphate <=> Iminoaspartate + Glycerone phosphate (R04292, EC 2.5.1.72). Catalysed by quinolinate synthase: nadA (V6W81_00305).
(3) Quinolinate <=> Nicotinate D-ribonucleotide. Nicotinate D-ribonucleotide + Diphosphate + CO2 <=> Quinolinate + 5-Phospho-alpha-D-ribose 1-diphosphate (R03348, EC 2.4.2.19). Catalysed by nicotinate-nucleotide pyrophosphorylase (carboxylating): nadC (V6W81_00315).
(4) Nicotinate D-ribonucleotide <=> Deamino-NAD+. Reaction R03005.
(5) Deamino-NAD+ <=> NAD+. ATP + Deamino-NAD+ + Ammonia <=> AMP + Diphosphate + NAD+ (R00189, EC 6.3.1.5). Catalysed by NAD+ synthase: nadE (V6W81_03225).

Threonine biosynthesis, aspartate => homoserine => threonine (module M00018, partly present)
(1) L-Aspartate <=> 4-Phospho-L-aspartate. Reaction R00480.
(2) 4-Phospho-L-aspartate <=> L-Aspartate 4-semialdehyde. Reaction R02291 (asd), as in step 2 of module M00527.
(3) L-Aspartate 4-semialdehyde <=> L-Homoserine. Reaction R01773 or R01775.
(4) L-Homoserine <=> O-Phospho-L-homoserine. ATP + L-Homoserine <=> ADP + O-Phospho-L-homoserine (R01771, EC 2.7.1.39). Catalysed by homoserine kinase: thrB (V6W81_22760).
(5) O-Phospho-L-homoserine <=> L-Threonine. O-Phospho-L-homoserine + H2O <=> L-Threonine + Orthophosphate (R01466, EC 4.2.3.1). Catalysed by threonine synthase: thrC (V6W81_22765).

Isoleucine biosynthesis, pyruvate => 2-oxobutanoate (module M00535, partly present)
(1) Pyruvate <=> (R)-2-Methylmalate. Reaction R07399.
(2) (R)-2-Methylmalate <=> 2-Methylmaleate. (R)-2-Methylmalate <=> 2-Methylmaleate + H2O (R03896, EC 4.2.1.35). Catalysed by 3-isopropylmalate/(R)-2-methylmalate dehydratase large subunit: leuC; 3-isopropylmalate/(R)-2-methylmalate dehydratase small subunit: leuD.
(3) 2-Methylmaleate <=> D-erythro-3-Methylmalate. 2-Methylmaleate + H2O <=> D-erythro-3-Methylmalate (R03898, EC 4.2.1.35). Catalysed by 3-isopropylmalate/(R)-2-methylmalate dehydratase large subunit: leuC; 3-isopropylmalate/(R)-2-methylmalate dehydratase small subunit: leuD.
(4) D-erythro-3-Methylmalate <=> 2-Oxobutanoate. 2-Oxobutanoate + CO2 + NADH + H+ <=> D-erythro-3-Methylmalate + NAD+ (R00994, EC 1.1.1.85). Catalysed by 3-isopropylmalate dehydrogenase: leuB.

Betaine degradation, bacteria, betaine => pyruvate (module M00975, partly present)
(1) Betaine <=> N,N-Dimethylglycine. Reaction R13016.
(2) N,N-Dimethylglycine <=> Sarcosine. Reaction R01564 or R01565 or R13028.
(3) Sarcosine <=> Glycine. Sarcosine + H2O + Oxygen <=> Glycine + Formaldehyde + Hydrogen peroxide (R00610, EC 1.5.3.1). Catalysed by sarcosine oxidase: solA (V6W81_19420).
(4) Glycine <=> L-Serine. Reaction R00945 (glyA), as in step 1 of module M00140.
(5) L-Serine <=> Pyruvate. L-Serine <=> Pyruvate + Ammonia (R00220, EC 4.3.1.19). Catalysed by threonine dehydratase: ilvA (V6W81_03790).

Menaquinone biosynthesis, futalosine pathway (module M00930, partly present)
(1) Chorismate <=> 3-[(1-Carboxyvinyl)oxy]benzoate. Reaction R10666.
(2) 3-[(1-Carboxyvinyl)oxy]benzoate <=> 6-Amino-6-deoxyfutalosine. S-Adenosyl-L-methionine + 3-[(1-Carboxyvinyl)oxy]benzoate + H2O <=> 6-Amino-6-deoxyfutalosine + L-Methionine + HCO3- (R10667, EC 2.5.1.120). Catalysed by aminodeoxyfutalosine synthase: mqnE (V6W81_23815).
(3) 6-Amino-6-deoxyfutalosine <=> Futalosine. Reaction R10695.
(4) Futalosine <=> Dehypoxanthine futalosine. Futalosine + H2O <=> Dehypoxanthine futalosine + Hypoxanthine (R08587, EC 3.2.2.26). Catalysed by futalosine hydrolase: V6W81_05240.
(5) Dehypoxanthine futalosine <=> Cyclic dehypoxanthine futalosine. Dehypoxanthine futalosine + S-Adenosyl-L-methionine <=> Cyclic dehypoxanthine futalosine + 5'-Deoxyadenosine + L-Methionine (R08588, EC 1.21.98.1). Catalysed by cyclic dehypoxanthinyl futalosine synthase: mqnC (V6W81_08670).
(6) Cyclic dehypoxanthine futalosine <=> 1,4-Dihydroxy-6-naphthoate. Reaction R08589.

Serine biosynthesis, glycerate-3P => serine (module M00020, partly present)
(1) 3-Phospho-D-glycerate <=> 3-Phosphonooxypyruvate. 3-Phospho-D-glycerate + NAD+ <=> 3-Phosphonooxypyruvate + NADH + H+ (R01513, EC 1.1.1.95). Catalysed by D-3-phosphoglycerate dehydrogenase / 2-oxoglutarate reductase: serA (V6W81_18715).
(2) 3-Phosphonooxypyruvate <=> O-Phospho-L-serine. O-Phospho-L-serine + 2-Oxoglutarate <=> 3-Phosphonooxypyruvate + L-Glutamate (R04173, EC 2.6.1.52). Catalysed by phosphoserine aminotransferase: serC (V6W81_08770).
(3) O-Phospho-L-serine <=> L-Serine. Reaction R00582.

Polyamine biosynthesis, arginine => agmatine => putrescine => spermidine (module M00133, partly present)
(1) L-Arginine <=> Agmatine. Reaction R00566.
(2) Agmatine <=> Putrescine. Agmatine + H2O <=> Putrescine + Urea (R01157, EC 3.5.3.11). Catalysed by agmatinase: speB (V6W81_00555).
(3) New starting compound: S-Adenosyl-L-methionine <=> S-Adenosylmethioninamine. S-Adenosyl-L-methionine + H+ <=> S-Adenosylmethioninamine + CO2 (R00178, EC 4.1.1.50). Catalysed by S-adenosylmethionine decarboxylase: speD (V6W81_07105).
(4) S-Adenosylmethioninamine + Putrescine <=> Spermidine. Reaction R01920.

Proline biosynthesis, glutamate => proline (module M00015, partly present)
(1) L-Glutamate <=> L-Glutamyl 5-phosphate. ATP + L-Glutamate <=> ADP + L-Glutamyl 5-phosphate (R00239, EC 2.7.2.11). Catalysed by glutamate 5-kinase: proB (V6W81_18260).
(2) L-Glutamyl 5-phosphate <=> L-Glutamate 5-semialdehyde. Reaction R03313.
(3) L-Glutamate 5-semialdehyde <=> (S)-1-Pyrroline-5-carboxylate. L-Glutamate 5-semialdehyde <=> (S)-1-Pyrroline-5-carboxylate + H2O (R03314). Non-enzymatic.
(4) (S)-1-Pyrroline-5-carboxylate <=> L-Proline. L-Proline + NADP+ <=> (S)-1-Pyrroline-5-carboxylate + NADPH + H+ (R01251, EC 1.5.1.2). Catalysed by pyrroline-5-carboxylate reductase: proC (V6W81_18270).
